Carnitine shuttle (mitochondrial) in Homo sapiens
Subsystem of model_modified (SysBioChalmers/EnzymeConstrained_humanModels), a genome-scale metabolic model of Homo sapiens. It holds 109 reactions and 6 genes.

- CoA + O-butanoylcarnitine <=> butyryl-CoA + L-carnitine in the mitochondria. HMR_0161 (EC 2.3.1.7), encoded by CRAT or CPT2. PMID 12133002, 4475632, 5810070.
- L-carnitine [cytosol] + O-butanoylcarnitine [mitochondria] <=> L-carnitine [mitochondria] + O-butanoylcarnitine [cytosol]. HMR_0160, encoded by SLC25A20. PMID 14598172, 18406340, 6361812, 8132483, 1735445, 1988962, 2351134, 2355017, 7892212.
- L-carnitine [mitochondria] + L-octanoylcarnitine [cytosol] <=> L-carnitine [cytosol] + L-octanoylcarnitine [mitochondria]. HMR_0162, encoded by SLC25A20. PMID 14598172, 18406340, 6361812, 8132483, 1735445, 1988962, 2351134, 2355017, 7892212.
- L-carnitine [cytosol] + O-propanoylcarnitine [mitochondria] <=> L-carnitine [mitochondria] + O-propanoylcarnitine [cytosol]. HMR_2596, encoded by SLC25A20 or SLC25A29. PMID 14598172, 18406340, 6361812, 8132483, 1735445, 1988962, 2351134, 2355017, 7892212.
- CoA + L-octanoylcarnitine <=> L-carnitine + octanoyl-CoA in the mitochondria. HMR_0163 (EC 2.3.1.137), encoded by CROT. PMID 1735445, 1988962, 2355017, 6361812, 7892212.
- L-carnitine [mitochondria] + O-acetylcarnitine [cytosol] => L-carnitine [cytosol] + O-acetylcarnitine [mitochondria]. HMR_2592, encoded by SLC25A20 or SLC25A29. PMID 14598172, 18406340, 6361812, 8132483, 1735445, 1988962, 2351134, 2355017, 7892212.
- dodecanoylcarnitine [mitochondria] + L-carnitine [cytosol] <=> dodecanoylcarnitine [cytosol] + L-carnitine [mitochondria]. HMR 2603, encoded by SLC25A20 or SLC25A29 or SLC22A4.
- CoA + O-acetylcarnitine <=> acetyl-CoA + L-carnitine in the mitochondria. HMR_2593 (EC 2.3.1.7), encoded by CRAT or CPT2. PMID 14598172, 2351134, 6361812, 8132483.
- CoA + O-propanoylcarnitine <=> L-carnitine + propanoyl-CoA in the mitochondria. HMR_2598 (EC 2.3.1.7), encoded by CRAT or CPT2. PMID 12133002, 4475632, 5810070.
- L-carnitine [mitochondria] + malonyl-carnitin [cytosol] => L-carnitine [cytosol] + malonyl-carnitin [mitochondria]. HMR_2600, encoded by SLC25A20 or SLC25A29 or SLC22A4. PMID 14598172, 18406340, 6361812, 8132483, 1735445, 1988962, 2351134, 2355017, 7892212.
- L-carnitine [cytosol] + tridecanoylcarnitine [mitochondria] <=> L-carnitine [mitochondria] + tridecanoylcarnitine [cytosol]. HMR_2606, encoded by SLC25A20 or SLC25A29 or SLC22A4.
- CoA + malonyl-carnitin <=> L-carnitine + malonyl-CoA in the mitochondria. HMR_2601 (EC 2.3.1.7), encoded by CRAT or CPT2. PMID 1735445, 1988962, 2355017, 6361812, 7892212.
- CoA + dodecanoylcarnitine <=> lauroyl-CoA + L-carnitine in the mitochondria. Carnitine O-Acetyltransferase (EC 2.3.1.7), encoded by CRAT or CPT2.
- CoA + tridecanoylcarnitine <=> L-carnitine + tridecanoyl-CoA in the mitochondria. HMR_2607 (EC 2.3.1.7), encoded by CRAT or CPT2.
- L-carnitine [cytosol] + tetradecanoylcarnitine [mitochondria] <=> L-carnitine [mitochondria] + tetradecanoylcarnitine [cytosol]. HMR 2609, encoded by SLC25A20 or SLC25A29 or SLC22A4.
- CoA + tetradecanoylcarnitine <=> L-carnitine + myristoyl-CoA in the mitochondria. Carnitine O-Acetyltransferase (EC 2.3.1.7), encoded by CRAT or CPT2.
- L-carnitine [cytosol] + tetradecenoylcarnitine(5) [mitochondria] <=> L-carnitine [mitochondria] + tetradecenoylcarnitine(5) [cytosol]. HMR_2612, encoded by SLC25A20 or SLC25A29 or SLC22A4.
- (9E)-tetradecenoyl-CoA + L-carnitine <=> CoA + tetradecenoylcarnitine(5) in the mitochondria. Carnitine O-Acetyltransferase (EC 2.3.1.7), encoded by CRAT or CPT2.
- L-carnitine [cytosol] + tetradecenoylcarnitine(7) [mitochondria] <=> L-carnitine [mitochondria] + tetradecenoylcarnitine(7) [cytosol]. HMR_2616, encoded by SLC25A20 or SLC25A29 or SLC22A4.
- (7Z)-tetradecenoyl-CoA + L-carnitine <=> CoA + tetradecenoylcarnitine(7) in the mitochondria. HMR_2618 (EC 2.3.1.7), encoded by CRAT or CPT2.
- L-carnitine [cytosol] + tetradecenoylcarnitine(9) [mitochondria] <=> L-carnitine [mitochondria] + tetradecenoylcarnitine(9) [cytosol]. HMR 2621, encoded by SLC25A20 or SLC25A29 or SLC22A4.
- 5-tetradecenoyl-CoA + L-carnitine <=> CoA + tetradecenoylcarnitine(9) in the mitochondria. Carnitine O-Acetyltransferase (EC 2.3.1.7), encoded by CRAT or CPT2.
- L-carnitine [cytosol] + pentadecanoylcarnitine [mitochondria] <=> L-carnitine [mitochondria] + pentadecanoylcarnitine [cytosol]. HMR 2624, encoded by SLC25A20 or SLC25A29 or SLC22A4.
- CoA + pentadecanoylcarnitine <=> L-carnitine + pentadecanoyl-CoA in the mitochondria. HMR_2625 (EC 2.3.1.7), encoded by CRAT or CPT2.
- L-carnitine [cytosol] + L-palmitoylcarnitine [mitochondria] <=> L-carnitine [mitochondria] + L-palmitoylcarnitine [cytosol]. HMR_2629, encoded by SLC25A20 or SLC25A29 or SLC22A4. PMID 14598172, 18406340, 6361812, 8132483, 1735445, 1988962, 2351134, 2355017, 7892212, 9399886.
- CoA + L-palmitoylcarnitine <=> L-carnitine + palmitoyl-CoA in the mitochondria. HMR_2630 (EC 2.3.1.7), encoded by CRAT or CPT2. PMID 1735445, 1988962, 2355017, 6361812, 7892212, 7711730.
- hexadecenoylcarnitine(9) [mitochondria] + L-carnitine [cytosol] <=> hexadecenoylcarnitine(9) [cytosol] + L-carnitine [mitochondria]. HMR 2634, encoded by SLC25A20 or SLC25A29 or SLC22A4.
- 7-hexadecenoyl-CoA + L-carnitine <=> CoA + hexadecenoylcarnitine(9) in the mitochondria. Carnitine O-Acetyltransferase (EC 2.3.1.7), encoded by CRAT or CPT2.
- L-carnitine [cytosol] + palmitoleoyl-carnitine [mitochondria] <=> L-carnitine [mitochondria] + palmitoleoyl-carnitine [cytosol]. HMR_2638, encoded by SLC25A20 or SLC25A29 or SLC22A4. PMID 14598172, 18406340, 6361812, 8132483, 1735445, 1988962, 2351134, 2355017, 7892212.
- CoA + palmitoleoyl-carnitine <=> L-carnitine + palmitoleoyl-CoA in the mitochondria. HMR_2640 (EC 2.3.1.7), encoded by CRAT or CPT2. PMID 1735445, 1988962, 2355017, 6361812, 7892212.
- heptadecanoylcarnitine [mitochondria] + L-carnitine [cytosol] <=> heptadecanoylcarnitine [cytosol] + L-carnitine [mitochondria]. HMR 2644, encoded by SLC25A20 or SLC25A29 or SLC22A4.
- CoA + heptadecanoylcarnitine <=> heptadecanoyl-CoA + L-carnitine in the mitochondria. HMR_2646 (EC 2.3.1.7), encoded by CRAT or CPT2.
- heptadecenoylcarnitine(7) [mitochondria] + L-carnitine [cytosol] <=> heptadecenoylcarnitine(7) [cytosol] + L-carnitine [mitochondria]. HMR 2649, encoded by SLC25A20 or SLC25A29 or SLC22A4.
- (10Z)-heptadecenoyl-CoA + L-carnitine <=> CoA + heptadecenoylcarnitine(7) in the mitochondria. Carnitine O-Acetyltransferase (EC 2.3.1.7), encoded by CRAT or CPT2.
- heptadecenoylcarnitine(8) [mitochondria] + L-carnitine [cytosol] <=> heptadecenoylcarnitine(8) [cytosol] + L-carnitine [mitochondria]. HMR 2652, encoded by SLC25A20 or SLC25A29 or SLC22A4.
- 9-heptadecenoyl-CoA + L-carnitine <=> CoA + heptadecenoylcarnitine(8) in the mitochondria. Carnitine O-Acetyltransferase (EC 2.3.1.7), encoded by CRAT or CPT2.
- L-carnitine [cytosol] + stearoylcarnitine [mitochondria] <=> L-carnitine [mitochondria] + stearoylcarnitine [cytosol]. HMR_2655, encoded by SLC25A20 or SLC25A29 or SLC22A4.
- CoA + stearoylcarnitine <=> L-carnitine + stearoyl-CoA in the mitochondria. HMR_2656 (EC 2.3.1.7), encoded by CRAT or CPT2.
- L-carnitine [cytosol] + octadecenoylcarnitine(5) [mitochondria] <=> L-carnitine [mitochondria] + octadecenoylcarnitine(5) [cytosol]. HMR_2658, encoded by SLC25A20 or SLC25A29 or SLC22A4.
- (13Z)-octadecenoyl-CoA + L-carnitine <=> CoA + octadecenoylcarnitine(5) in the mitochondria. Carnitine O-Acetyltransferase (EC 2.3.1.7), encoded by CRAT or CPT2.
- L-carnitine [cytosol] + octadecenoylcarnitine(7) [mitochondria] <=> L-carnitine [mitochondria] + octadecenoylcarnitine(7) [cytosol]. HMR 2661, encoded by SLC25A20 or SLC25A29 or SLC22A4.
- CoA + octadecenoylcarnitine(7) <=> cis-vaccenoyl-CoA + L-carnitine in the mitochondria. HMR_2662 (EC 2.3.1.7), encoded by CRAT or CPT2.
- L-carnitine [cytosol] + L-oleoylcarnitine [mitochondria] <=> L-carnitine [mitochondria] + L-oleoylcarnitine [cytosol]. HMR_2664, encoded by SLC25A20 or SLC25A29 or SLC22A4. PMID 14598172, 18406340, 6361812, 8132483, 1735445, 1988962, 2351134, 2355017, 7892212.
- CoA + L-oleoylcarnitine <=> L-carnitine + oleoyl-CoA in the mitochondria. HMR_2665 (EC 2.3.1.7), encoded by CRAT or CPT2. PMID 1735445, 1988962, 2355017, 6361812, 7892212.
- (9E)-octadecenoylcarnitine [cytosol] + L-carnitine [mitochondria] <=> (9E)-octadecenoylcarnitine [mitochondria] + L-carnitine [cytosol]. HMR 2667, encoded by SLC25A20 or SLC25A29 or SLC22A4.
- (9E)-octadecenoyl-CoA + L-carnitine <=> (9E)-octadecenoylcarnitine + CoA in the mitochondria. Carnitine O-Acetyltransferase (EC 2.3.1.7), encoded by CRAT or CPT2.
- L-carnitine [cytosol] + octadecenoylcarnitine(11) [mitochondria] <=> L-carnitine [mitochondria] + octadecenoylcarnitine(11) [cytosol]. HMR 2670, encoded by SLC25A20 or SLC25A29 or SLC22A4.
- (7Z)-octadecenoyl-CoA + L-carnitine <=> CoA + octadecenoylcarnitine(11) in the mitochondria. Carnitine O-Acetyltransferase (EC 2.3.1.7), encoded by CRAT or CPT2.
- (6Z,9Z)-octadecadienoylcarnitine [cytosol] + L-carnitine [mitochondria] <=> (6Z,9Z)-octadecadienoylcarnitine [mitochondria] + L-carnitine [cytosol]. HMR 2673, encoded by SLC25A20 or SLC25A29 or SLC22A4.
- (6Z,9Z)-octadecadienoyl-CoA + L-carnitine <=> (6Z,9Z)-octadecadienoylcarnitine + CoA in the mitochondria. HMR_2674 (EC 2.3.1.7), encoded by CRAT or CPT2.
- L-carnitine [cytosol] + nonadecanoylcarnitine [mitochondria] <=> L-carnitine [mitochondria] + nonadecanoylcarnitine [cytosol]. HMR 2676, encoded by SLC25A20 or SLC25A29 or SLC22A4.
- CoA + nonadecanoylcarnitine <=> L-carnitine + nonadecanoyl-CoA in the mitochondria. Carnitine O-Acetyltransferase (EC 2.3.1.7), encoded by CRAT or CPT2.
- eicosanoylcarnitine [mitochondria] + L-carnitine [cytosol] <=> eicosanoylcarnitine [cytosol] + L-carnitine [mitochondria]. HMR 2679, encoded by SLC25A20 or SLC25A29 or SLC22A4.
- CoA + eicosanoylcarnitine <=> eicosanoyl-CoA + L-carnitine in the mitochondria. HMR_2680 (EC 2.3.1.7), encoded by CRAT or CPT2.
- eicosenoylcarnitine(7) [mitochondria] + L-carnitine [cytosol] <=> eicosenoylcarnitine(7) [cytosol] + L-carnitine [mitochondria]. HMR 2682, encoded by SLC25A20 or SLC25A29 or SLC22A4.
- (13Z)-eicosenoyl-CoA + L-carnitine <=> CoA + eicosenoylcarnitine(7) in the mitochondria. Carnitine O-Acetyltransferase (EC 2.3.1.7), encoded by CRAT or CPT2.
- eicosenoylcarnitine(9) [mitochondria] + L-carnitine [cytosol] <=> eicosenoylcarnitine(9) [cytosol] + L-carnitine [mitochondria]. HMR 2685, encoded by SLC25A20 or SLC25A29 or SLC22A4.
- (11Z)-eicosenoyl-CoA + L-carnitine <=> CoA + eicosenoylcarnitine(9) in the mitochondria. Carnitine O-Acetyltransferase (EC 2.3.1.7), encoded by CRAT or CPT2.
- eicosenoylcarnitine(11) [mitochondria] + L-carnitine [cytosol] <=> eicosenoylcarnitine(11) [cytosol] + L-carnitine [mitochondria]. HMR 2688, encoded by SLC25A20 or SLC25A29 or SLC22A4.
- 9-eicosenoyl-CoA + L-carnitine <=> CoA + eicosenoylcarnitine(11) in the mitochondria. Carnitine O-Acetyltransferase (EC 2.3.1.7), encoded by CRAT or CPT2.
- (8Z,11Z)-eicosadienoylcarnitine [cytosol] + L-carnitine [mitochondria] <=> (8Z,11Z)-eicosadienoylcarnitine [mitochondria] + L-carnitine [cytosol]. HMR 2691, encoded by SLC25A20 or SLC25A29 or SLC22A4.
- (8Z,11Z)-eicosadienoyl-CoA + L-carnitine <=> (8Z,11Z)-eicosadienoylcarnitine + CoA in the mitochondria. Carnitine O-Acetyltransferase (EC 2.3.1.7), encoded by CRAT or CPT2.
- (5Z,8Z,11Z)-eicosatrienoylcarnitine [cytosol] + L-carnitine [mitochondria] <=> (5Z,8Z,11Z)-eicosatrienoylcarnitine [mitochondria] + L-carnitine [cytosol]. HMR 2695, encoded by SLC25A20 or SLC25A29 or SLC22A4.
- (5Z,8Z,11Z)-eicosatrienoyl-CoA + L-carnitine <=> (5Z,8Z,11Z)-eicosatrienoylcarnitine + CoA in the mitochondria. Carnitine O-Acetyltransferase (EC 2.3.1.7), encoded by CRAT or CPT2.
- heneicosanoylcarnitine [mitochondria] + L-carnitine [cytosol] <=> heneicosanoylcarnitine [cytosol] + L-carnitine [mitochondria]. HMR 2700, encoded by SLC25A20 or SLC25A29 or SLC22A4.
- CoA + heneicosanoylcarnitine <=> heneicosanoyl-CoA + L-carnitine in the mitochondria. Carnitine O-Acetyltransferase (EC 2.3.1.7), encoded by CRAT or CPT2.
- docosanoylcarnitine [mitochondria] + L-carnitine [cytosol] <=> docosanoylcarnitine [cytosol] + L-carnitine [mitochondria]. HMR 2703, encoded by SLC25A20 or SLC25A29 or SLC22A4.
- CoA + docosanoylcarnitine <=> docosanoyl-CoA + L-carnitine in the mitochondria. Carnitine O-Acetyltransferase (EC 2.3.1.7), encoded by CRAT or CPT2.
- docosenoylcarnitine [mitochondria] + L-carnitine [cytosol] <=> docosenoylcarnitine [cytosol] + L-carnitine [mitochondria]. HMR 2706, encoded by SLC25A20 or SLC25A29 or SLC22A4.
- (13Z)-docosenoyl-CoA + L-carnitine <=> CoA + docosenoylcarnitine in the mitochondria. Carnitine O-Acetyltransferase (EC 2.3.1.7), encoded by CRAT or CPT2.
- docosenoylcarnitine(11) [mitochondria] + L-carnitine [cytosol] <=> docosenoylcarnitine(11) [cytosol] + L-carnitine [mitochondria]. HMR 2709, encoded by SLC25A20 or SLC25A29 or SLC22A4.
- (11Z)-docosenoyl-CoA + L-carnitine <=> CoA + docosenoylcarnitine(11) in the mitochondria. Carnitine O-Acetyltransferase (EC 2.3.1.7), encoded by CRAT or CPT2.
- L-carnitine [cytosol] + octadecatrienoylcarnitine [mitochondria] <=> L-carnitine [mitochondria] + octadecatrienoylcarnitine [cytosol]. HMR 2712, encoded by SLC25A20 or SLC25A29 or SLC22A4.
- CoA + octadecatrienoylcarnitine <=> L-carnitine + linolenoyl-CoA in the mitochondria. Carnitine O-Acetyltransferase (EC 2.3.1.7), encoded by CRAT or CPT2.
- (6Z,9Z,12Z,15Z)-octadecatetraenoylcarnitine [cytosol] + L-carnitine [mitochondria] <=> (6Z,9Z,12Z,15Z)-octadecatetraenoylcarnitine [mitochondria] + L-carnitine [cytosol]. HMR 2715, encoded by SLC25A20 or SLC25A29 or SLC22A4.
- (6Z,9Z,12Z,15Z)-octadecatetraenoyl-CoA + L-carnitine <=> (6Z,9Z,12Z,15Z)-octadecatetraenoylcarnitine + CoA in the mitochondria. HMR_2716 (EC 2.3.1.7), encoded by CRAT or CPT2.
- (8Z,11Z,14Z,17Z)-eicosatetraenoylcarnitine [cytosol] + L-carnitine [mitochondria] <=> (8Z,11Z,14Z,17Z)-eicosatetraenoylcarnitine [mitochondria] + L-carnitine [cytosol]. HMR 2718, encoded by SLC25A20 or SLC25A29 or SLC22A4.
- (8Z,11Z,14Z,17Z)-eicosatetraenoyl-CoA + L-carnitine <=> (8Z,11Z,14Z,17Z)-eicosatetraenoylcarnitine + CoA in the mitochondria. HMR_2719 (EC 2.3.1.7), encoded by CRAT or CPT2.
- (5Z,8Z,11Z,14Z,17Z)-eicosapentaenoylcarnitine [cytosol] + L-carnitine [mitochondria] <=> (5Z,8Z,11Z,14Z,17Z)-eicosapentaenoylcarnitine [mitochondria] + L-carnitine [cytosol]. HMR 2722, encoded by SLC25A20 or SLC25A29 or SLC22A4.
- (5Z,8Z,11Z,14Z,17Z)-eicosapentaenoyl-CoA + L-carnitine <=> (5Z,8Z,11Z,14Z,17Z)-eicosapentaenoylcarnitine + CoA in the mitochondria. HMR_2724 (EC 2.3.1.7), encoded by CRAT or CPT2.
- (7Z,10Z,13Z,16Z,19Z)-docosapentaenoylcarnitine [cytosol] + L-carnitine [mitochondria] <=> (7Z,10Z,13Z,16Z,19Z)-docosapentaenoylcarnitine [mitochondria] + L-carnitine [cytosol]. HMR 2727, encoded by SLC25A20 or SLC25A29 or SLC22A4.
- (7Z,10Z,13Z,16Z,19Z)-docosapentaenoyl-CoA + L-carnitine <=> (7Z,10Z,13Z,16Z,19Z)-docosapentaenoylcarnitine + CoA in the mitochondria. HMR_2729 (EC 2.3.1.7), encoded by CRAT or CPT2.
- docosahexaenoylcarnitine [mitochondria] + L-carnitine [cytosol] <=> docosahexaenoylcarnitine [cytosol] + L-carnitine [mitochondria]. HMR 2731, encoded by SLC25A20 or SLC25A29 or SLC22A4.
- (4Z,7Z,10Z,13Z,16Z,19Z)-docosahexaenoyl-CoA + L-carnitine <=> CoA + docosahexaenoylcarnitine in the mitochondria. HMR_2732 (EC 2.3.1.7), encoded by CRAT or CPT2.
- (11Z,14Z,17Z)-eicosatrienoylcarnitine [cytosol] + L-carnitine [mitochondria] <=> (11Z,14Z,17Z)-eicosatrienoylcarnitine [mitochondria] + L-carnitine [cytosol]. HMR 2734, encoded by SLC25A20 or SLC25A29 or SLC22A4.
- (11Z,14Z,17Z)-eicosatrienoyl-CoA + L-carnitine <=> (11Z,14Z,17Z)-eicosatrienoylcarnitine + CoA in the mitochondria. Carnitine O-Acetyltransferase (EC 2.3.1.7), encoded by CRAT or CPT2.
- 13,16,19-docosatrienoylcarnitine [cytosol] + L-carnitine [mitochondria] <=> 13,16,19-docosatrienoylcarnitine [mitochondria] + L-carnitine [cytosol]. HMR 2737, encoded by SLC25A20 or SLC25A29 or SLC22A4.
- 13,16,19-docosatrienoyl-CoA + L-carnitine <=> 13,16,19-docosatrienoylcarnitine + CoA in the mitochondria. Carnitine O-Acetyltransferase (EC 2.3.1.7), encoded by CRAT or CPT2.
- 10,13,16,19-docosatetraenoylcarnitine [cytosol] + L-carnitine [mitochondria] <=> 10,13,16,19-docosatetraenoylcarnitine [mitochondria] + L-carnitine [cytosol]. HMR 2740, encoded by SLC25A20 or SLC25A29 or SLC22A4.
- 10,13,16,19-docosatetraenoyl-CoA + L-carnitine <=> 10,13,16,19-docosatetraenoylcarnitine + CoA in the mitochondria. Carnitine O-Acetyltransferase (EC 2.3.1.7), encoded by CRAT or CPT2.
- L-carnitine [cytosol] + linoleic-carnitine [mitochondria] <=> L-carnitine [mitochondria] + linoleic-carnitine [cytosol]. HMR_2744, encoded by SLC25A20 or SLC25A29 or SLC22A4.
- gamma-linolenoylcarnitine [mitochondria] + L-carnitine [cytosol] <=> gamma-linolenoylcarnitine [cytosol] + L-carnitine [mitochondria]. HMR_2748, encoded by SLC25A20 or SLC25A29 or SLC22A4.
- CoA + gamma-linolenoylcarnitine <=> gamma-linolenoyl-CoA + L-carnitine in the mitochondria. HMR_2750 (EC 2.3.1.7), encoded by CRAT or CPT2.
- eicosatrienoylcarnitine [mitochondria] + L-carnitine [cytosol] <=> eicosatrienoylcarnitine [cytosol] + L-carnitine [mitochondria]. HMR 2753, encoded by SLC25A20 or SLC25A29 or SLC22A4.
- CoA + eicosatrienoylcarnitine <=> dihomo-gamma-linolenoyl-CoA + L-carnitine in the mitochondria. HMR_2754 (EC 2.3.1.7), encoded by CRAT or CPT2.
- arachidonyl-carnitine [mitochondria] + L-carnitine [cytosol] <=> arachidonyl-carnitine [cytosol] + L-carnitine [mitochondria]. HMR 2757, encoded by SLC25A20 or SLC25A29 or SLC22A4.
- arachidonyl-carnitine + CoA <=> arachidonyl-CoA + L-carnitine in the mitochondria. HMR_2758 (EC 2.3.1.7), encoded by CRAT or CPT2.
- L-carnitine [cytosol] + ocosatetraenoylcarnitine [mitochondria] <=> L-carnitine [mitochondria] + ocosatetraenoylcarnitine [cytosol]. HMR 2760, encoded by SLC25A20 or SLC25A29 or SLC22A4.
- (7Z,10Z,13Z,16Z)-docosatetraenoyl-CoA + L-carnitine <=> CoA + ocosatetraenoylcarnitine in the mitochondria. HMR_2761 (EC 2.3.1.7), encoded by CRAT or CPT2.
- (4Z,7Z,10Z,13Z,16Z)-docosapentaenoylcarnitine [cytosol] + L-carnitine [mitochondria] <=> (4Z,7Z,10Z,13Z,16Z)-docosapentaenoylcarnitine [mitochondria] + L-carnitine [cytosol]. HMR 2764, encoded by SLC25A20 or SLC25A29 or SLC22A4.
- (4Z,7Z,10Z,13Z,16Z)-docosapentaenoyl-CoA + L-carnitine <=> (4Z,7Z,10Z,13Z,16Z)-docosapentaenoylcarnitine + CoA in the mitochondria. HMR_2766 (EC 2.3.1.7), encoded by CRAT or CPT2.
- eicosadienoylcarnitine [mitochondria] + L-carnitine [cytosol] <=> eicosadienoylcarnitine [cytosol] + L-carnitine [mitochondria]. HMR 2769, encoded by SLC25A20 or SLC25A29 or SLC22A4.
- (11Z,14Z)-eicosadienoyl-CoA + L-carnitine <=> CoA + eicosadienoylcarnitine in the mitochondria. Carnitine O-Acetyltransferase (EC 2.3.1.7), encoded by CRAT or CPT2.
- (13Z,16Z)-docosadienoylcarnitine [cytosol] + L-carnitine [mitochondria] <=> (13Z,16Z)-docosadienoylcarnitine [mitochondria] + L-carnitine [cytosol]. HMR 2772, encoded by SLC25A20 or SLC25A29 or SLC22A4.
- (13Z,16Z)-docosadienoyl-CoA + L-carnitine <=> (13Z,16Z)-docosadienoylcarnitine + CoA + H+ in the mitochondria. Carnitine O-Acetyltransferase (EC 2.3.1.7), encoded by CRAT or CPT2.
- 10,13,16-docosatrienoylcarnitine [cytosol] + L-carnitine [mitochondria] <=> 10,13,16-docosatrienoylcarnitine [mitochondria] + L-carnitine [cytosol]. HMR 2775, encoded by SLC25A20 or SLC25A29 or SLC22A4.
- 10,13,16-docosatrienoyl-CoA + L-carnitine <=> 10,13,16-docosatrienoylcarnitine + CoA in the mitochondria. Carnitine O-Acetyltransferase (EC 2.3.1.7), encoded by CRAT or CPT2.
- 4(R),8-dimethyl-nonanoyl-CoA + L-carnitine <=> 4,8-dimethylnonanoylcarnitine + CoA in the mitochondria. HMR_3519, no gene assigned.
- CoA + linoleic-carnitine => L-carnitine + linoleoyl-CoA in the mitochondria. HMR_2745 (EC 2.3.1.7), encoded by CRAT or CPT2.

Genes: SLC25A20, CRAT, CPT2, CROT, SLC25A29, SLC22A4